272831.7 (emmamglass/PATHGENN): Amino sugar and nucleotide sugar metabolism
Organism: Neisseria meningitidis FAM18
17 reactions and 16 genes.
The model file names no subsystems; reactions are grouped by the subsystem or pathway that their identifiers have in BiGG, VMH, KEGG or MetaCyc, so a group may be only a fragment of its pathway.
Gene identifiers with a prefix, such as nmc:NMC1608, appear to be sequence matches in KEGG and can belong to other species.

- D-Glucosamine phosphate <=> D-Glucosamine1-phosphate in the cytosol. Phosphoglucosamine Mutase (EC 5.4.2.10), encoded by nmc:NMC1608.
- Acetyl-CoA + D-Glucosamine1-phosphate => CoA + H+ + N-Acetyl-D-glucosamine1-phosphate in the cytosol. Glucosamine-1-Phosphate N-Acetyltransferase (EC 2.3.1.157), encoded by nmc:NMC0015.
- N-Acetyl-D-glucosamine1-phosphate + UTP <=> PPi + UDP-N-acetylglucosamine in the cytosol. Udp-N-Acetylglucosamine Diphosphorylase (EC 2.7.7.23), encoded by nmc:NMC0015.
- UDP-N-acetylglucosamine => UDP-2-acetamido-2,6-dideoxy-beta-L-arabino-4-hexulose + H2O in the cytosol. Udp-N-Acetylglucosamine Hydro-Lyase (Inverting; Udp-2-Acetamido-2,6-Dideoxy-Beta-L-Arabino-Hexos-4-Ulose-Forming) (EC 4.2.1.115), encoded by halp:DOS48_05285.
- UDP-N-acetylglucosamine + H2O <=> N-Acetyl-D-mannosamine + UDP in the cytosol. UDP-N-acetyl-D-glucosamine 2-epimerase (EC 3.2.1.183, 5.1.3.14), encoded by fer:FNB15_03035.
- N-Acetyl-D-mannosamine + H2O + Phosphoenolpyruvate => 5-acetamido-3,5-dideoxy-D-glycero-beta-D-galacto-non-2-ulopyranosonate + Phosphate in the cytosol. phosphoenolpyruvate:N-acetyl-D-mannosamine C-(1-carboxyvinyl)transferase (phosphate-hydrolysing, 2-carboxy-2-oxoethyl-forming) (EC 2.5.1.56), encoded by nme:NMB0068.
- 5-acetamido-3,5-dideoxy-D-glycero-beta-D-galacto-non-2-ulopyranosonate + CTP => CMP-N-acetylneuraminate + PPi + H+ in the cytosol. CTP:N-acetylneuraminate cytidylyltransferase (EC 2.7.7.43), encoded by nme:NMB0069.
- ATP + N-Acetyl-D-mannosamine <=> ADP + H+ + N-Acetylmannosamine 6-phosphate in the cytosol. ATP:N-acyl-D-mannosamine 6-phosphotransferase (EC 2.7.1.60), encoded by fer:FNB15_03035.
- N-Acetylmannosamine 6-phosphate + H2O + Phosphoenolpyruvate => N-Acetylneuraminate 9-phosphate + Phosphate in the cytosol. Phosphoenolpyruvate:N-Acetyl-D-Mannosamine-6-Phosphate C-(1-Carboxyvinyl)Transferase (Phosphate-Hydrolysing, 2-Carboxy-2-Oxoethyl-Forming) (EC 2.5.1.56, 2.5.1.57), encoded by nme:NMB0068.
- UDP-N-acetylglucosamine + Phosphoenolpyruvate => UDP-N-acetylglucosamine enolpyruvate + Phosphate in the cytosol. Phosphoenolpyruvate:Udp-N-Acetyl-D-Glucosamine 1-Carboxyvinyl-Transferase (EC 2.5.1.7), encoded by mpli:E1742_16830 or nma:NMA0258.
- NADP + UDP-MurNAc <=> NADPH + H+ + UDP-N-acetylglucosamine enolpyruvate in the cytosol. UDP-N-acetylmuramate:NADP+ oxidoreductase (EC 1.1.1.158, 1.3.1.98), encoded by nmm:NMBM01240149_1280.
- UDP-MurNAc + NAD <=> NADH + H+ + UDP-N-acetylglucosamine enolpyruvate in the cytosol. UDP-N-acetylmuramate:NADP+ oxidoreductase (EC 1.1.1.158, 1.3.1.98), encoded by nmm:NMBM01240149_1280.
- CDP-4-dehydro-3,6-dideoxy-D-glucose + H2O + NAD <=> CDP-4-dehydro-6-deoxy-D-glucose + NADH + H+ in the cytosol. CDP-4-dehydro-3,6-dideoxy-D-glucose:NAD+ 3-oxydoreductase (EC 1.17.1.1), encoded by nmd:NMBG2136_1258 or chih:GWR21_17700.
- H2O + NADP + CDP-4-dehydro-3,6-dideoxy-D-glucose <=> NADPH + H+ + CDP-4-dehydro-6-deoxy-D-glucose in the cytosol. CDP-4-dehydro-3,6-dideoxy-D-glucose:NADP+ 3-oxydoreductase (EC 1.17.1.1), encoded by nmd:NMBG2136_1258 or chih:GWR21_17700.
- Chitobiose + H2O <=> 2 N-Acetyl-beta-D-glucosamine in the cytosol. chitobiose N-acetylglucosaminohydrolase (EC 3.2.1.52), encoded by nmd:NMBG2136_0466 or fls:GLV81_17580 or pth:PTH_2281 or gdj:Gdia_1396.
- NeuNGc + CTP => CMP-NeuNGc + PPi + H+ in the cytosol. Ctp:N-Glycoloylneuraminate Cytidylyltransferase (EC 2.7.7.43), encoded by nme:NMB0069.
- UDP-L-Ara4FN + H+ + Undecaprenylphosphate <=> Undecaprenyl phosphate alpha-L-Ara4FN + UDP in the cytosol. Udp-4-Deoxy-4-Formamido-L-Arabinose:Undecaprenyl-Phosphate 4-Deoxy-4-Formamido-L-Arabinosyltransferase (EC 2.4.2.-, 2.7.8.30), encoded by dfe:Dfer_3414.

Genes: halp:DOS48_05285, nmc:NMC1608, nmd:NMBG2136_1258, chih:GWR21_17700, nme:NMB0068, fer:FNB15_03035, nmd:NMBG2136_0466, fls:GLV81_17580, pth:PTH_2281, gdj:Gdia_1396, nmc:NMC0015, nme:NMB0069, mpli:E1742_16830, nma:NMA0258, dfe:Dfer_3414, nmm:NMBM01240149_1280